# Cardiolipin Biosynthesis CL(13:0/17:0/i-19:0/a-21:0) (SMP0269797)

Organism: Mus musculus
Category: Metabolite Pathway / Metabolic

## Description
Cardiolipin (CL) is an important component of the inner mitochondrial membrane where it constitutes about 20% of the total lipid composition. It is essential for the optimal function of numerous enzymes that are involved in mitochondrial energy metabolism (Wikipedia). Cardiolipin biosynthesis occurs mainly in the mitochondria, but there also exists an alternative synthesis route for CDP-diacylglycerol that takes place in the endoplasmic reticulum. This second route may supplement this pathway. All membrane-localized enzymes are coloured dark green in the image. First, dihydroxyacetone phosphate (or glycerone phosphate) from glycolysis is used by the cytosolic enzyme glycerol-3-phosphate dehydrogenase [NAD(+)] to synthesize sn-glycerol 3-phosphate. Second, the mitochondrial outer membrane enzyme glycerol-3-phosphate acyltransferase esterifies an acyl-group to the sn-1 position of sn-glycerol 3-phosphate to form 1-acyl-sn-glycerol 3-phosphate (lysophosphatidic acid or LPA). Third, the enzyme 1-acyl-sn-glycerol-3-phosphate acyltransferase converts LPA into phosphatidic acid (PA or 1,2-diacyl-sn-glycerol 3-phosphate) by esterifying an acyl-group to the sn-2 position of the glycerol backbone. PA is then transferred to the inner mitochondrial membrane to continue cardiolipin synthesis. Fourth, magnesium-dependent phosphatidate cytidylyltransferase catalyzes the conversion of PA into CDP-diacylglycerol. Fifth, CDP-diacylglycerol--glycerol-3-phosphate 3-phosphatidyltransferase synthesizes phosphatidylglycerophosphate (PGP). Sixth, phosphatidylglycerophosphatase and protein-tyrosine phosphatase dephosphorylates PGP to form phosphatidylglycerol (PG). Last, cardiolipin synthase catalyzes the synthesis of cardiolipin by transferring a phosphatidyl group from a second CDP-diacylglycerol to PG. It requires a divalent metal cation cofactor.

## References
PMID 3027100, PMID 3755721, PMID 3015943, PMID 1721057, PMID 16682971, PMID 16141072